Organism: Mus musculus
Category: Metabolic
Propagated by homology from PW039203

Description:
A triglyceride (TG, triacylglycerol, TAG, or triacylglyceride) is an ester derived from glycerol and three fatty acids. Triglycerides are the main constituents of body fat in humans and other animals, as well as vegetable fat. They are also present in the blood to enable the bidirectional transference of adipose fat and blood glucose from the liver, and are a major component of human skin oils. (Wikipedia) De novo biosynthesis of triglycerides is also known as the phosphatidic acid pathway, and it is mainly associated with the liver and adipose tissue. All membrane-localized enzymes are coloured dark green in the image. First, dihydroxyacetone phosphate (or glycerone phosphate) from glycolysis is used by the cytosolic enzyme glycerol-3-phosphate dehydrogenase [NAD(+)] to synthesize sn-glycerol 3-phosphate. Second, the mitochondrial outer membrane enzyme glycerol-3-phosphate acyltransferase esterifies an acyl-group to the sn-1 position of sn-glycerol 3-phosphate to form 1-acyl-sn-glycerol 3-phosphate (lysophosphatidic acid or LPA). The next three steps are localized to the endoplasmic reticulum membrane. The enzyme 1-acyl-sn-glycerol-3-phosphate acyltransferase converts LPA into phosphatidic acid (1,2-diacyl-sn-glycerol 3-phosphate) by esterifying an acyl-group to the sn-2 position of the glycerol backbone. Next, magnesium-dependent phosphatidate phosphatase catalyzes the conversion of phosphatidic acid into diacylglycerol. Last, the enzyme diacylglycerol O-acyltransferase synthesizes triacylglycerol from diacylglycerol and a fatty acyl-CoA.

Proteins:
Glycerol-3-phosphate dehydrogenase [NAD(+)], cytoplasmic (Gpd1, P13707)

Metabolites:
Anteisoheneicosanoyl-CoA; Anteisoheptadecanoyl-CoA; Coenzyme A; Decanoyl-CoA; DG(a-21:0/a-17:0/0:0); Dihydroxyacetone phosphate; Glycerol 3-phosphate; Hydrogen Ion; LysoPA(a-21:0/0:0); NAD; NADH; PA(a-21:0/a-17:0); Phosphate; TG(a-21:0/a-17:0/10:0); Water

Reactions among these elements:
1. Dihydroxyacetone phosphate + NADH => Glycerol 3-phosphate + NAD; catalyst: Glycerol-3-phosphate dehydrogenase [NAD(+)], cytoplasmic (Gpd1)
2. Anteisoheneicosanoyl-CoA + Glycerol 3-phosphate => Coenzyme A + LysoPA(a-21:0/0:0); catalyst: Glycerol-3-phosphate acyltransferase (Gpam)
3. LysoPA(a-21:0/0:0) + Anteisoheptadecanoyl-CoA => Coenzyme A + PA(a-21:0/a-17:0); catalyst: 1-Acyl-sn-glycerol-3-phosphate acyltransferase (Agpat2)
4. PA(a-21:0/a-17:0) + Water => DG(a-21:0/a-17:0/0:0) + Phosphate; catalyst: Phosphatidate phosphatase (Lpin1)
5. DG(a-21:0/a-17:0/0:0) + Decanoyl-CoA => TG(a-21:0/a-17:0/10:0) + Coenzyme A; catalyst: Diacylglycerol O-acyltransferase

Pathway: De Novo Triacylglycerol Biosynthesis TG(a-21:0/a-17:0/10:0) (PW148086)